MetaCyc:UDP-alpha-D-glucose biosynthesis in an organism or community that the file does not name
Subsystem of Model Exported from COBRA Toolbox (emilpaulitz/PCM), a genome-scale metabolic model of an organism or community that the file does not name. It holds 6 reactions and 2 genes.

1. Phosphoglucomutase (PGM_h), EC 5.4.2.2
   beta-D-glucose 6-phosphate + 0.0395638 prot_G01317 -> Glucose 1-phosphate  (chloroplast)
   Genes: ATJea_5G50700
   KEGG R08639; MetaNetX MNXR145962

2. Phosphoglucomutase (reversible) (PGM_h_REV), EC 5.4.2.2
   Glucose 1-phosphate + 0.11664 prot_G01317 -> beta-D-glucose 6-phosphate  (chloroplast)
   Genes: ATJea_5G50700
   KEGG R08639; MetaNetX MNXR145962

3. alpha-D-glucose 1,6-phosphomutase (R08639), EC 5.4.2.2
   2 H+, proton + Glucose 1-phosphate + 0.11664 prot_G01317 -> D-Glucose 6-phosphate  (chloroplast)
   Genes: ATJea_5G50700
   KEGG R08639; MetaNetX MNXR145962

4. alpha-D-glucose 1,6-phosphomutase (reversible) (R08639_REV), EC 5.4.2.2
   D-Glucose 6-phosphate + 0.0395638 prot_G01317 -> 2 H+, proton + Glucose 1-phosphate  (chloroplast)
   Genes: ATJea_5G50700
   KEGG R08639; MetaNetX MNXR145962

5. UDPG pyrophosphorylase (UGPase_h), EC 2.7.7.9
   Uridine triphosphate + H+, proton + Glucose 1-phosphate + 0.0365105 prot_G00942 -> Diphosphate, Pyrophosphate + UDP-Glucose  (chloroplast)
   Genes: ATJea_3G51440
   Rhea 19889, 19890; KEGG R00289; MetaNetX MNXR152166

6. UDPG pyrophosphorylase (reversible) (UGPase_h_REV), EC 2.7.7.9
   Diphosphate, Pyrophosphate + UDP-Glucose + 0.0365105 prot_G00942 -> Uridine triphosphate + H+, proton + Glucose 1-phosphate  (chloroplast)
   Genes: ATJea_3G51440
   Rhea 19889, 19890; KEGG R00289; MetaNetX MNXR152166